Tyrosine, Tryptophan, and Phenylalanine Metabolism in Bacteroides coprocola DSM 17136
Subsystem of EMBL GEMs Bacteroides coprocola DSM 17136, a genome-scale metabolic model of Bacteroides coprocola DSM 17136. It holds 21 reactions and 25 genes.
The model file names no subsystems; reactions are grouped by the subsystem or pathway that their identifiers have in BiGG, VMH, KEGG or MetaCyc, so a group may be only a fragment of its pathway.

1. 3-deoxy-D-arabino-heptulosonate 7-phosphate synthetase (DDPA), EC 2.5.1.54
   D-Erythrose 4-phosphate + H2O + Phosphoenolpyruvate → 2-Dehydro-3-deoxy-D-arabino-heptonate 7-phosphate + Phosphate  (cytosol)
   Genes: WP_007571444.1

2. 3-dehydroquinate synthase (DHQS), EC 4.2.3.4
   2-Dehydro-3-deoxy-D-arabino-heptonate 7-phosphate → 3-Dehydroquinate + Phosphate  (cytosol)
   Genes: WP_007570971.1

3. 3-dehydroquinate dehydratase, irreversible (DHQTi), EC 4.2.1.10
   3-Dehydroquinate → 3-Dehydroshikimate + H2O  (cytosol)
   Genes: WP_007566047.1

4. Shikimate dehydrogenase (SHK3Dr), EC 1.1.1.282
   3-Dehydroshikimate + H+ + NADPH ⇌ NADP+ + Shikimate  (cytosol)
   Genes: WP_007564811.1

5. Shikimate kinase (SHKK), EC 2.7.1.71
   ATP + Shikimate → ADP + H+ + Shikimate 5-phosphate  (cytosol)
   Genes: ACDG22_RS04730 [WP_007568291_1] or WP_007570971.1

6. 3-phosphoshikimate 1-carboxyvinyltransferase (PSCVT), EC 2.5.1.19
   Phosphoenolpyruvate + Shikimate 5-phosphate ⇌ 5-O-(1-Carboxyvinyl)-3-phosphoshikimate + Phosphate  (cytosol)
   Genes: ACDG22_RS06725 [WP_040312097_1]

7. Chorismate synthase (CHORS), EC 4.2.3.5
   5-O-(1-Carboxyvinyl)-3-phosphoshikimate → Chorismate + Phosphate  (cytosol)
   Genes: WP_007564817.1

8. Anthranilate synthase (ANS), EC 4.1.3.27
   Chorismate + L-Glutamine → Anthranilate + L-Glutamate + H+ + Pyruvate  (cytosol)
   Genes: WP_007568278.1 or WP_007571644.1 or WP_007571646.1 or (WP_007571644.1 and WP_007571646.1)

9. Anthranilate phosphoribosyltransferase (ANPRT), EC 2.4.2.18
   Anthranilate + 5-Phospho-alpha-D-ribose 1-diphosphate → Diphosphate + N-(5-Phospho-D-ribosyl)anthranilate  (cytosol)
   Genes: WP_007571644.1 or WP_007571646.1 or WP_007571648.1

10. Phosphoribosylanthranilate isomerase (irreversible) (PRAIi), EC 5.3.1.24
   N-(5-Phospho-D-ribosyl)anthranilate → 1-(2-Carboxyphenylamino)-1-deoxy-D-ribulose 5-phosphate  (cytosol)
   Genes: WP_007571652.1

11. Indole-3-glycerol-phosphate synthase (IGPS), EC 4.1.1.48
   1-(2-Carboxyphenylamino)-1-deoxy-D-ribulose 5-phosphate + H+ → C'-(3-Indolyl)-glycerol 3-phosphate + CO2 + H2O  (cytosol)
   Genes: trpC [WP_007571650_1]

12. Tryptophan synthase (indoleglycerol phosphate) (TRPS1), EC 4.2.1.20
   C'-(3-Indolyl)-glycerol 3-phosphate + L-Serine → Glyceraldehyde 3-phosphate + H2O + L-Tryptophan  (cytosol)
   Genes: WP_007571654.1 or (ACDG22_RS15220 [WP_007568751_1] and WP_007571654.1) or (WP_007571642.1 and WP_007571654.1)

13. Tryptophan synthase (indoleglycerol phosphate) (TRPS3), EC 4.2.1.20
   C'-(3-Indolyl)-glycerol 3-phosphate → Glyceraldehyde 3-phosphate + Indole  (cytosol)
   Genes: WP_007571654.1

14. Tryptophan synthase (indole) (TRPS2), EC 4.2.1.20
   Indole + L-Serine → H2O + L-Tryptophan  (cytosol)
   Genes: ACDG22_RS15220 [WP_007568751_1] or WP_007571642.1

15. Phenylalanine transaminase (PHETA1), EC 2.6.1.9
   2-Oxoglutarate + L-Phenylalanine ⇌ L-Glutamate + Phenylpyruvate  (cytosol)
   Genes: ACDG22_RS10255 [WP_007570019_1] or ACDG22_RS15830 [WP_007571442_1] or WP_040311847.1

16. Tyrosine transaminase (TYRTA), EC 2.6.1.1, 2.6.1.5, 2.6.1.57
   2-Oxoglutarate + L-Tyrosine ⇌ 3-(4-Hydroxyphenyl)pyruvate + L-Glutamate  (cytosol)
   Genes: ACDG22_RS10255 [WP_007570019_1] or ACDG22_RS15830 [WP_007571442_1] or WP_040311847.1

17. Indolepyruvate ferredoxin oxidoreductase (hydroxyphenylpyvurate) (IOR3b)
   3-(4-Hydroxyphenyl)pyruvate + CoA + Ferredoxin (oxidized form 4:2) ⇌ CO2 + H+ + 4 Hydroxyphenylacetyl CoA C29H42N7O18P3S + Ferredoxin (reduced form 4:2)  (cytosol)
   Genes: ACDG22_RS14510 [WP_007565450_1] and ACDG22_RS14520 [WP_007565452_1] and WP_007565453.1 and ACDG22_RS14505 [WP_021971528_1]

18. Indolepyruvate ferredoxin oxidoreductase (phenylpyvurate) (IOR2b)
   CoA + Phenylpyruvate + Ferredoxin (oxidized form 4:2) ⇌ CO2 + H+ + Phenylacetyl-CoA + Ferredoxin (reduced form 4:2)  (cytosol)
   Genes: ACDG22_RS14510 [WP_007565450_1] and ACDG22_RS14520 [WP_007565452_1] and WP_007565453.1 and ACDG22_RS14505 [WP_021971528_1]

19. Chorismate mutase (CHORM), EC 5.4.99.5
   Chorismate → Prephenate  (cytosol)
   Genes: ACDG22_RS15825 [WP_007571439_1] or WP_007571444.1 or ACDG22_RS15840 [WP_007571445_1]

20. Prephenate dehydrogenase (PPND), EC 1.3.1.12
   NAD+ + Prephenate → 3-(4-Hydroxyphenyl)pyruvate + CO2 + NADH  (cytosol)
   Genes: ACDG22_RS15840 [WP_007571445_1]

21. Prephenate dehydratase (PPNDH), EC 4.2.1.91
   H+ + Prephenate → CO2 + H2O + Phenylpyruvate  (cytosol)
   Genes: ACDG22_RS15825 [WP_007571439_1]